Alanine, aspartate and glutamate metabolism in Ruthia magnifica subsp. Calyptogena magnifica
Subsystem of Path2Models BMID000000142044, a genome-scale metabolic model of Ruthia magnifica subsp. Calyptogena magnifica. It holds 23 reactions and 16 genes.
The model assigns no subsystems; reactions are grouped by the KEGG pathway of their KEGG reaction, so a group may be only a fragment of its pathway. Arrows are two-way because the pipeline did not curate directions.

- H2O + L-glutamine zwitterion + 5-phosphoribosyl diphosphate ⇌ diphosphate(3-) + 5-phosphonato-D-ribosylaminium(1-) + L-glutamate in the intracellular. 5-phosphoribosylamine:diphosphate phospho-alpha-D-ribosyltransferase (glutamate-amidating) (EC 2.4.2.14), encoded by Rmag_1001.
- H2O + 2 ATP + L-glutamine zwitterion + bicarbonate ⇌ 2 H(+) + carbamoyl phosphate(2-) + 2 ADP + L-glutamate + phosphate in the intracellular. hydrogen-carbonate:L-glutamine amido-ligase (ADP-forming, carbamate-phosphorylating) (EC 6.3.5.5), encoded by Rmag_0875 or Rmag_0877.
- H(+) + N-carbamoyl-L-aspartate(2-) + phosphate ⇌ carbamoyl phosphate(2-) + L-aspartate(1-) in the intracellular. carbamoyl-phosphate:L-aspartate carbamoyltransferase (EC 2.1.3.2), encoded by Rmag_0045.
- H(+) + IMP(2-) + L-aspartate(1-) + GTP ⇌ 2 H(+) + GDP(2-) + N(6)-(1,2-dicarboxylatoethyl)-AMP(4-) + phosphate in the intracellular. IMP:L-aspartate ligase (GDP-forming) (EC 6.3.4.4), encoded by Rmag_0531.
- AMP + fumarate(2-) ⇌ N(6)-(1,2-dicarboxylatoethyl)-AMP(4-) in the intracellular. N6-(1,2-dicarboxyethyl)AMP AMP-lyase (fumarate-forming) (EC 4.3.2.2), encoded by Rmag_0991.
- H2O + ATP + L-glutamine zwitterion + L-aspartate(1-) ⇌ H(+) + diphosphate(3-) + AMP + L-asparagine zwitterion + L-glutamate in the intracellular. L-aspartate:L-glutamine amido-ligase (AMP-forming) (EC 6.3.5.4), encoded by Rmag_0373 or Rmag_0871 or Rmag_1018.
- H(+) + diphosphate(3-) + AMP + L-asparagine zwitterion ⇌ NH4(+) + ATP + L-aspartate(1-) in the intracellular. L-aspartate:ammonia ligase (AMP-forming) (EC 6.3.1.1, 6.3.5.4), encoded by Rmag_0373.
- H2O + dioxygen + L-aspartate(1-) ⇌ NH4(+) + hydrogen peroxide + oxaloacetate in the intracellular. L-Aspartic acid:oxygen oxidoreductase (deaminating) (EC 1.4.3.15, 1.4.3.16, 1.4.3.2), encoded by Rmag_0966.
- H(+) + L-glutamine zwitterion + ADP + phosphate ⇌ NH4(+) + ATP + L-glutamate in the intracellular. L-Glutamate:ammonia ligase (ADP-forming) (EC 6.3.1.2), encoded by Rmag_0498.
- oxaloacetate + L-glutamate ⇌ 2-oxoglutarate + L-aspartate(1-) in the intracellular. L-Aspartate:2-oxoglutarate aminotransferase (EC 2.6.1.1), encoded by Rmag_0425.
- H(+) + 2-oxoglutarate + L-glutamine zwitterion + NADPH ⇌ NADP(+) + 2 L-glutamate in the intracellular. L-Glutamate:NADP+ oxidoreductase (transaminating) (EC 1.4.1.13), encoded by Rmag_0871 or Rmag_1018 or Rmag_0425 or Rmag_0373.
- H(+) + NADH(2-) + 2-oxoglutarate + L-glutamine zwitterion ⇌ NAD(+) + 2 L-glutamate in the intracellular. L-glutamate:NAD+ oxidoreductase (transaminating) (EC 1.4.1.14), encoded by Rmag_0871 or Rmag_1018 or Rmag_0425 or Rmag_0373.
- L-glutamine zwitterion + beta-D-fructofuranose 6-phosphate(2-) ⇌ 2-ammonio-2-deoxy-D-glucopyranose 6-phosphate(1-) + L-glutamate in the intracellular. L-glutamine:D-fructose-6-phosphate isomerase (deaminating) (EC 2.6.1.16), encoded by Rmag_0883.
- H2O + L-glutamine zwitterion ⇌ NH4(+) + L-glutamate in the intracellular. L-Glutamine amidohydrolase (EC 1.4.1.13, 1.4.7.1, 3.5.1.2, 3.5.1.38, 4.3.3.6, 6.3.5.4, 6.3.5.5), encoded by Rmag_0498.
- H2O + NAD(+) + L-glutamate ⇌ H(+) + NADH(2-) + NH4(+) + 2-oxoglutarate in the intracellular. L-glutamate:NAD+ oxidoreductase (deaminating) (EC 1.4.1.2, 1.4.1.3, 1.4.1.4), encoded by Rmag_0425 or Rmag_0871 or Rmag_1018.
- H2O + NADP(+) + L-glutamate ⇌ H(+) + NH4(+) + 2-oxoglutarate + NADPH in the intracellular. L-Glutamate:NADP+ oxidoreductase (deaminating) (EC 1.4.1.13, 1.4.1.2, 1.4.1.3, 1.4.1.4), encoded by Rmag_0425 or Rmag_0871 or Rmag_1018.
- pyruvate + L-glutamate ⇌ 2-oxoglutarate + L-alanine zwitterion in the intracellular. L-Alanine:2-oxoglutarate aminotransferase (EC 2.6.1.2), encoded by Rmag_0312 or Rmag_0425.
- pyruvate + glycine ⇌ L-alanine zwitterion + glyoxylate in the intracellular. L-Alanine:glyoxylate aminotransferase (EC 2.6.1.44), encoded by Rmag_0312.
- H2O + L-alanine zwitterion + NAD(+) ⇌ H(+) + NADH(2-) + NH4(+) + pyruvate in the intracellular. L-Alanine:NAD+ oxidoreductase (deaminating) (EC 1.4.1.1), encoded by Rmag_0312.
- NH4(+) + L-aspartate(1-) ⇌ L-asparagine zwitterion + H2O in the intracellular. L-Asparagine amidohydrolase (EC 3.5.1.1, 3.5.1.38, 3.5.5.4), encoded by Rmag_0373.
- pyruvate + L-aspartate(1-) ⇌ L-alanine zwitterion + oxaloacetate in the intracellular. L-alanine:oxaloacetate aminotransferase (EC 2.6.1.12), encoded by Rmag_0312.
- H(+) + diphosphate(3-) + AMP + (N(omega)-L-arginino)succinate(1-) ⇌ L-citrulline zwitterion + ATP + L-aspartate(1-) in the intracellular. L-Citrulline:L-aspartate ligase (AMP-forming) (EC 6.3.4.5), encoded by Rmag_0151.
- L-argininium(1+) + fumarate(2-) ⇌ (N(omega)-L-arginino)succinate(1-) in the intracellular. 2-(Nomega-L-arginino)succinate arginine-lyase (fumarate-forming) (EC 4.3.2.1), encoded by Rmag_0784.